adenosine deoxyribonucleotides de novo biosynthesis II in an organism or community that the file does not name
Subsystem of C_beijerinckii_13821 (DriesClose/Validation-PaRMMoSaHN), a genome-scale metabolic model of an organism or community that the file does not name. It holds 21 reactions and 4 genes.

reaction | equation | compartment | EC | gene rule | PMID
ATP:2'-deoxy-5-hydroxymethylcytidine-5'-diphosphate phosphotransferase | ATP + 2'-Deoxy-5-hydroxymethylcytidine-5'-diphosphate <=> ADP + 2'-Deoxy-5-hydroxymethylcytidine-5'-triphosphate | cytosol | 2.7.4.6 | EGBHEG_10225 | -
ATP:UDP phosphotransferase | ATP + UDP <=> ADP + UTP | cytosol | 2.7.4.6 | EGBHEG_10225 | -
Anaerobic Uridine desoxribonucleotide-triphosphate reductase | H+ + Formate + UTP => H2O + CO2 + dUTP | cytosol | 1.1.98.6 | EGBHEG_22815 | -
ATP:dUDP phosphotransferase | ATP + dUDP <=> ADP + dUTP | cytosol | 2.7.4.6 | EGBHEG_10225 | -
ATP:GDP phosphotransferase | ATP + GDP <=> ADP + GTP | cytosol | 2.7.4.6 | EGBHEG_10225 | -
ATP:nucleoside-diphosphate phosphotransferase | ATP + NDP <=> ADP + NTP | cytosol | 2.7.4.6 | EGBHEG_10225 | -
ATP:CDP phosphotransferase | ATP + CDP <=> ADP + CTP | cytosol | 2.7.4.6 | EGBHEG_10225 | -
Anaerobic Cytosine desoxribonucleotide-triphosphate reductase | H+ + Formate + CTP => H2O + CO2 + dCTP | cytosol | 1.1.98.6 | EGBHEG_22815 | -
ATP:dCDP phosphotransferase | ATP + dCDP <=> ADP + dCTP | cytosol | 2.7.4.6 | EGBHEG_10225 | -
ATP:IDP phosphotransferase | ATP + IDP <=> ADP + ITP | cytosol | 2.7.4.6 | EGBHEG_10225 | -
ATP:dTDP phosphotransferase | ATP + dTDP <=> ADP + TTP | cytosol | 2.7.4.6 | EGBHEG_10225 | -
ATP:dIDP phosphotransferase | ATP + dIDP <=> ADP + dITP | cytosol | 2.7.4.6 | EGBHEG_10225 | -
Anaerobic Adenosine desoxribonucleotide-triphosphate reductase | H+ + ATP + Formate => H2O + CO2 + dATP | cytosol | 1.1.98.6 | EGBHEG_22815 | -
ATP:dADP phosphotransferase | ATP + dADP <=> ADP + dATP | cytosol | 2.7.4.6 | EGBHEG_10225 | -
Anaerobic Guanine desoxribonucleotide-triphosphate reductase | H+ + Formate + GTP => H2O + CO2 + dGTP | cytosol | 1.1.98.6 | EGBHEG_22815 | -
ATP:dGDP phosphotransferase | ATP + dGDP <=> ADP + dGTP | cytosol | 2.7.4.6 | EGBHEG_10225 | -
2'-Deoxyadenosine 5'-diphosphate:oxidized-thioredoxin 2'-oxidoreductase | ADP + trdrd => H2O + dADP + trdox | cytosol | 1.17.4.1 | EGBHEG_24045 and EGBHEG_24050 | -
2'-Deoxyribonucleoside diphosphate:oxidized-thioredoxin 2'-oxidoreductase | H2O + trdox + 2'-Deoxyribonucleoside diphosphate <=> trdrd + Ribonucleoside diphosphate | cytosol | 1.17.4.1 | EGBHEG_24045 and EGBHEG_24050 | -
2'-Deoxyguanosine 5'-diphosphate:oxidized-thioredoxin 2'-oxidoreductase | GDP + trdrd => H2O + dGDP + trdox | cytosol | 1.17.4.1 | EGBHEG_24045 and EGBHEG_24050 | -
2'-Deoxyuridine 5'-diphosphate:oxidized-thioredoxin 2'-oxidoreductase | UDP + trdrd => H2O + dUDP + trdox | cytosol | 1.17.4.1 | EGBHEG_24045 and EGBHEG_24050 | -
2'-Deoxycytidine diphosphate:oxidized-thioredoxin 2'-oxidoreductase | CDP + trdrd => H2O + dCDP + trdox | cytosol | 1.17.4.1 | EGBHEG_24045 and EGBHEG_24050 | -

Genes: EGBHEG_10225, EGBHEG_24045, EGBHEG_24050, EGBHEG_22815